# Benzoate degradation - Francisella philomiragia subsp. philomiragia ATCC 25017
KEGG pathway fph00362
Organism: Francisella philomiragia subsp. philomiragia ATCC 25017 (Prokaryotes > Bacteria > other Gammaproteobacteria > Francisella)
Genes are placed on KEGG's reference pathway by orthology. The organism may not use every step.
Class: Metabolism > Xenobiotics biodegradation and metabolism

Reactions
* 3-Oxoadipyl-CoA => Succinyl-CoA + Acetyl-CoA. Succinyl-CoA + Acetyl-CoA <=> CoA + 3-Oxoadipyl-CoA (R00829, EC 2.3.1.16). Catalysed by acetyl-CoA acyltransferase: Fphi_1236.
* 3-Hydroxypimeloyl-CoA => 3-Oxopimeloyl-CoA. 3-Hydroxypimeloyl-CoA + NAD+ <=> 3-Oxopimeloyl-CoA + NADH + H+ (R05305, EC 1.1.1.35). Catalysed by 3-hydroxyacyl-CoA dehydrogenase: Fphi_1237.
* 3-Oxopimeloyl-CoA => Glutaryl-CoA. 3-Oxopimeloyl-CoA + CoA <=> Glutaryl-CoA + Acetyl-CoA (R05586, EC 2.3.1.16). Catalysed by acetyl-CoA acyltransferase: Fphi_1236.
* Acetoacetyl-CoA => Acetyl-CoA. 2 Acetyl-CoA <=> CoA + Acetoacetyl-CoA (R00238, EC 2.3.1.16). Catalysed by acetyl-CoA acyltransferase: Fphi_1236.
